One subsystem of Mada106 (Talon-Jost/SynCom), a genome-scale metabolic model of an organism or community that the file does not name: 8 reactions and 5 genes.

1. 5,10-methylenetetrahydrofolate:NADP+ oxidoreductase, EC 1.5.1.5
   NADP + 5-10-Methylenetetrahydrofolate ⇌ NADPH + 5-10-Methenyltetrahydrofolate  (cytosol)
   Genes: gnl_DSMZ_unitig_0_quiver_consensus_2416555_2415722

2. 5,10-Methenyltetrahydrofolate 5-hydrolase(decyclizing), EC 3.5.4.9
   H2O + 5-10-Methenyltetrahydrofolate ⇌ H+ + 10-Formyltetrahydrofolate  (cytosol)
   Genes: gnl_DSMZ_unitig_0_quiver_consensus_2416549_2415719

3. 10-Formyltetrahydrofolate amidohydrolase, EC 3.5.1.10
   H2O + 10-Formyltetrahydrofolate → H+ + Formate + Tetrahydrofolate  (cytosol)
   Genes: gnl_DSMZ_unitig_0_quiver_consensus_1015631_1016461

4. 5,10-Methylenetetrahydrofolate:glycine hydroxymethyltransferase, EC 2.1.2.1
   H2O + Glycine + 5-10-Methylenetetrahydrofolate ⇌ L-Serine + Tetrahydrofolate  (cytosol)
   Genes: gnl_DSMZ_unitig_0_quiver_consensus_829694_830938

5. L-serine ammonia-lyase, EC 4.3.1.17, 4.2.1.13
   L-Serine → Pyruvate + NH3  (cytosol)
   Genes: gnl_DSMZ_unitig_0_quiver_consensus_2881972_2883156

6. L-Serine hydro-lyase (deaminating), EC 4.3.1.17, 4.2.1.13
   L-Serine ⇌ H2O + Dehydroalanine  (cytosol)

7. 2-Aminoacrylate aminohydrolase, EC 4.3.1.17, 4.2.1.13
   H2O + Dehydroalanine → Pyruvate + NH3  (cytosol)

8. 5,10-methylenetetrahydromethanopterin:glycine hydroxymethyltransferase, EC 2.1.2.1
   L-Serine + H4MPT → H2O + Glycine + 5,10-Methylenetetrahydromethanopterin  (cytosol)
   Genes: gnl_DSMZ_unitig_0_quiver_consensus_829694_830938

Subsystem: purine nucleobases degradation II (anaerobic)